Pyruvate metabolism in an organism or community that the file does not name
Subsystem of SRR9222002.asm1 (Gibbons-Lab/2021_microbiome_course_data), a genome-scale metabolic model of an organism or community that the file does not name. It holds 21 reactions and 28 genes.
The model file names no subsystems; reactions are grouped by the subsystem or pathway that their identifiers have in BiGG, VMH, KEGG or MetaCyc, so a group may be only a fragment of its pathway.

reaction | equation | compartment | EC | gene rule | PMID
AADb | Acetate + ATP <-> Acetyl-adenylate + Diphosphate | cytosol | - | k141_97_76 | -
AADa | Acetyl-adenylate + Coenzyme A <-> Acetyl-CoA + AMP | cytosol | - | k141_97_76 | -
Acetaldehyde dehydrogenase (acetylating) | Acetaldehyde + Coenzyme A + Nicotinamide adenine dinucleotide <-> Acetyl-CoA + H+ + Nicotinamide adenine dinucleotide - reduced | cytosol | 1.2.1.10 | k141_20_8 | -
Phosphotransacetylase | Acetyl-CoA + Phosphate <-> Acetyl phosphate + Coenzyme A | cytosol | 2.3.1.8 | k141_19_35 or k141_70_324 | -
Acetate kinase | Acetate + ATP <-> Acetyl phosphate + ADP | cytosol | 2.7.2.1, 2.7.2.15 | k141_70_323 or k141_70_43 | -
Succinyl-CoA:acetate CoA transferase | Acetate + Succinyl-CoA <-> Acetyl-CoA + Succinate | cytosol | 2.8.3.18 | k141_98_16 | -
2-alpha-Hydroxyethylthiamine diphosphate lipoamide | Hydroxy ethyl Thiamin diphosphate + Lipoamide <-> S-Acetyldihydrolipoamide + Thiamine diphosphate | cytosol | - | k141_24_3 | -
Acetyl-CoA synthetase | Acetate + ATP + Coenzyme A -> Acetyl-CoA + AMP + Diphosphate | cytosol | 6.2.1.1 | k141_97_76 | -
Alcohol dehydrogenase (L-lactaldehyde) | L-Lactaldehyde + Nicotinamide adenine dinucleotide <-> H+ + Methylglyoxal + Nicotinamide adenine dinucleotide - reduced | cytosol | 1.1.1.21, 1.1.1.6, 1.1.1.78 | k141_17_42 | -
MLG | Reduced glutathione + H+ + Methylglyoxal -> S-lactoyl-glutathione | cytosol | - | k141_70_32 | -
SLGH | H2O + S-lactoyl-glutathione -> Reduced glutathione + 2 H+ + D-Lactate | cytosol | - | k141_42_80 | -
D-lactate dehydrogenase | D-Lactate + Nicotinamide adenine dinucleotide <-> H+ + Nicotinamide adenine dinucleotide - reduced + Pyruvate | cytosol | 1.1.1.28 | k141_69_60 or k141_70_270 | -
Pyruvate formate lyase | Coenzyme A + Pyruvate -> Acetyl-CoA + Formate | cytosol | 2.3.1.54 | k141_20_87 or k141_70_302 or (k141_20_87 and k141_20_88) or (k141_20_87 and k141_6_24) or (k141_70_301 and k141_70_302) | -
Pyruvate flavodoxin oxidoreductase | Coenzyme A + Flavodoxin (oxidized) - obsolete + H+ + Pyruvate -> Acetyl-CoA + CO2 + Flavodoxin (reduced) - obsolete | cytosol | 1.2.7.-, 1.2.7.1 | k141_19_79 | -
Pyruvate oxidase | H+ + O2 + Phosphate + Pyruvate -> Acetyl phosphate + CO2 + Hydrogen peroxide | cytosol | - | k141_20_224 | -
Aldose reductase (acetol) | Acetol cytosol + H+ + Nicotinamide adenine dinucleotide phosphate - reduced -> (S)-Propane-1,2-diol + Nicotinamide adenine dinucleotide phosphate | cytosol | - | k141_19_77 or k141_42_154 | -
Sodium transport out via ABC system | ATP [cytosol] + H2O [cytosol] + Sodium [cytosol] -> ADP [cytosol] + H+ [cytosol] + Sodium [extracellular space] + Phosphate [cytosol] | several | 3.6.3.15, 3.6.3.7 | k141_7_25 or (k141_20_129 and k141_20_130) | -
Oxaloacetate decarboxylase | H+ + Oxaloacetate -> CO2 + Pyruvate | cytosol | 1.1.1.38, 1.1.1.40, 4.1.1.3 | k141_19_35 or (k141_100_83 and k141_41_51) | -
Oxaloacetate decarboxylase sodium pump | H+ [cytosol] + 2 Sodium [cytosol] + Oxaloacetate [cytosol] -> CO2 [cytosol] + 2 Sodium [periplasm] + Pyruvate [cytosol] | several | - | k141_100_83 and k141_41_51 | -
Alcohol dehydrogenase  reverse rxn  acetaldehyde   ethanol | Acetaldehyde + H+ + Nicotinamide adenine dinucleotide - reduced <-> Ethanol + Nicotinamide adenine dinucleotide | cytosol | 1.1.1.1, 1.1.1.71 | k141_20_8 | -
Alcohol dehydrogenase (ethanol) | Ethanol + Nicotinamide adenine dinucleotide <-> Acetaldehyde + H+ + Nicotinamide adenine dinucleotide - reduced | cytosol | 1.1.1.1, 1.1.1.71 | k141_20_8 or k141_97_121 | -